One subsystem of Path2Models BMID000000140335, a genome-scale metabolic model of Prochlorococcus marinus (strain SARG / CCMP1375 / SS120): 7 reactions and 8 genes.
The model assigns no subsystems; reactions are grouped by the KEGG pathway of their KEGG reaction, so a group may be only a fragment of its pathway. Arrows are two-way because the pipeline did not curate directions.

- 2-iminoacetate <-> glycine in the intracellular. glycine oxidase (EC 1.4.3.19), encoded by Pro0051. KEGG R07463.
- L-cysteine zwitterion + [Enzyme]-cysteine <-> L-alanine zwitterion + [Enzyme]-S-sulfanylcysteine in the intracellular. L-cysteine:[ThiI] sulfurtransferase (EC 2.8.1.7), encoded by Pro0083 or Pro0195 or Pro0949. KEGG R07460.
- 4-amino-5-hydroxymethyl-2-methylpyrimidine <-> 5-amino-1-(5-phosphonato-D-ribosyl)imidazol-3-ium in the intracellular. R03472, encoded by Pro1771. KEGG R03472.
- H(+) + 2-Methyl-4-amino-5-hydroxymethylpyrimidine diphosphate + 4-methyl-5-(2-phosphonatooxyethyl)thiazole(2-) <-> diphosphate(3-) + thiamine(1+) monophosphate(2-) in the intracellular. 2-methyl-4-amino-5-hydroxymethylpyrimidine-diphosphate:4-methyl-5-(2-phosphoethyl)-thiazole 2-methyl-4-aminopyridine-5-methenyltransferase (EC 2.5.1.3), encoded by Pro1348. KEGG R03223.
- ATP + thiamine(1+) monophosphate(2-) <-> ADP + Thiamine diphosphate in the intracellular. ATP:thiamin-phosphate phosphotransferase (EC 2.7.4.16), encoded by Pro0024. KEGG R00617.
- H2O + Thiamine diphosphate <-> H(+) + thiamine(1+) monophosphate(2-) + phosphate in the intracellular. Thiamin diphosphate phosphohydrolase (EC 3.6.1.15), encoded by Pro0024. KEGG R00615.
- H(+) + pyruvate + D-glyceraldehyde 3-phosphate <-> CO(2) + 1-deoxy-D-xylulose 5-phosphate(2-) in the intracellular. 1-Deoxy-D-xylulose-5-phosphate pyruvate-lyase (carboxylating) (EC 2.2.1.7), encoded by Pro0928. KEGG R05636.

Genes: Pro0024, Pro0051, Pro0083, Pro0195, Pro0949, Pro1771, Pro1348, Pro0928

Subsystem: Thiamine metabolism